One subsystem of NT5023 (franciscozorrilla/melanie_screen_GEMs), a genome-scale metabolic model of an organism or community that the file does not name: 70 reactions and 26 genes.
The model file names no subsystems; reactions are grouped by the subsystem or pathway that their identifiers have in BiGG, VMH, KEGG or MetaCyc, so a group may be only a fragment of its pathway.

reaction | equation | compartment | EC | gene rule | PMID
3-hydroxyacyl-[acyl-carrier-protein] dehydratase (n-C16:0) | R-3-hydroxypalmitoyl-[acyl-carrier protein] -> H2O + Trans-Hexadec-2-enoyl-[acyl-carrier protein] | cytosol | 4.2.1.59 | - | -
Enoyl-[acyl-carrier-protein] reductase (NADPH) (n-C16:0) | H+ + NADPH + Trans-Hexadec-2-enoyl-[acyl-carrier protein] -> NADP+ + Palmitoyl-ACP (n-C16:0ACP) | cytosol | 1.3.1.10 | - | -
3-hydroxyacyl-[acyl-carrier-protein] dehydratase (n-C18:0) | (R)-3-Hydroxyoctadecanoyl-[acyl-carrier protein] -> H2O + Trans-octadec-2-enoyl-[acyl-carrier protein] | cytosol | 4.2.1.61 | - | -
Enoyl-[acyl-carrier-protein] reductase (NADH) (n-C18:0) | H+ + NADH + Trans-octadec-2-enoyl-[acyl-carrier protein] -> NAD+ + Octadecanoyl-ACP (n-C18:0ACP) | cytosol | 1.3.1.9 | - | -
3-oxoacyl-[acyl-carrier-protein] reductase (n-C4:0) | Acetoacetyl-ACP + H+ + NADPH <-> (3R)-3-Hydroxyacyl-[acyl-carrier protein] + NADP+ | cytosol | 1.1.1.100 | LR134354_1_146 | -
3-hydroxyacyl-[acyl-carrier-protein] dehydratase (n-C4:0) | (3R)-3-Hydroxyacyl-[acyl-carrier protein] -> But-2-enoyl-[acyl-carrier protein] + H2O | cytosol | 4.2.1.58 | - | -
Enoyl-[acyl-carrier-protein] reductase (NADPH) (n-C4:0) | But-2-enoyl-[acyl-carrier protein] + H+ + NADPH -> Butyryl-ACP (n-C4:0ACP) + NADP+ | cytosol | 2.3.1.86 | - | -
3-oxoacyl-[acyl-carrier-protein] synthase (n-C6:0) | Butyryl-ACP (n-C4:0ACP) + H+ + Malonyl-[acyl-carrier protein] -> 3-Oxohexanoyl-[acyl-carrier protein] + Acyl carrier protein + CO2 | cytosol | 2.3.1.86 | - | -
3-oxoacyl-[acyl-carrier-protein] reductase (n-C6:0) | 3-Oxohexanoyl-[acyl-carrier protein] + H+ + NADPH <-> (R)-3-Hydroxyhexanoyl-[acyl-carrier protein] + NADP+ | cytosol | 2.3.1.86 | LR134354_1_146 | -
Acyl-[acyl-carrier-protein] synthetase (n-C14:0) | Acyl carrier protein + ATP + Tetradecanoate (n-C14:0) -> AMP + Myristoyl-ACP (n-C14:0ACP) + Diphosphate | cytosol | 6.2.1.20 | - | -
Acyl-[acyl-carrier-protein] synthetase  (n-C14:1) | Acyl carrier protein + ATP + Tetradecenoate (n-C14:1) -> AMP + Diphosphate + Cis-tetradec-7-enoyl-[acyl-carrier protein] (n-C14:1) | cytosol | 6.2.1.20 | - | -
Acyl-[acyl-carrier-protein] synthetase  (n-C16:0) | Acyl carrier protein + ATP + Hexadecanoate (n-C16:0) -> AMP + Palmitoyl-ACP (n-C16:0ACP) + Diphosphate | cytosol | 6.2.1.20 | - | -
Acyl-[acyl-carrier-protein] synthetase  (n-C18:0) | Acyl carrier protein + ATP + Octadecanoate (n-C18:0) -> AMP + Octadecanoyl-ACP (n-C18:0ACP) + Diphosphate | cytosol | 6.2.1.20 | - | -
Acyl-[acyl-carrier-protein] synthetase  (n-C12:0) | Acyl carrier protein + ATP + Dodecanoate (n-C12:0) -> AMP + Dodecanoyl-ACP (n-C12:0ACP) + Diphosphate | cytosol | 6.2.1. | - | -
3-oxoacyl-[acyl-carrier-protein] synthase (n-C14:0) | Dodecanoyl-ACP (n-C12:0ACP) + H+ + Malonyl-[acyl-carrier protein] -> 3-Oxotetradecanoyl-[acyl-carrier protein] + Acyl carrier protein + CO2 | cytosol | 2.3.1.86 | - | -
3-oxoacyl-[acyl-carrier-protein] reductase (n-C14:0) | 3-Oxotetradecanoyl-[acyl-carrier protein] + H+ + NADPH <-> (R)-3-Hydroxytetradecanoyl-[acyl-carrier protein] + NADP+ | cytosol | 2.3.1.86 | LR134354_1_146 | -
3-oxoacyl-[acyl-carrier-protein] synthase (n-C12:0) | Decanoyl-ACP (n-C10:0ACP) + H+ + Malonyl-[acyl-carrier protein] -> 3-Oxododecanoyl-[acyl-carrier protein] + Acyl carrier protein + CO2 | cytosol | 2.3.1.86 | - | -
3-oxoacyl-[acyl-carrier-protein] reductase (n-C12:0) | 3-Oxododecanoyl-[acyl-carrier protein] + H+ + NADPH <-> (R)-3-Hydroxydodecanoyl-[acyl-carrier protein] + NADP+ | cytosol | 2.3.1.86 | LR134354_1_146 | -
D-alanine-D-alanine ligase (reversible) | 2 D-Alanine + ATP <-> ADP + D-Alanyl-D-alanine + H+ + Phosphate | cytosol | 6.3.2.4 | LR134354_1_316 | -
UDP-N-acetylmuramoyl-L-alanyl-D-glutamyl-meso-2,6-diaminopimeloyl-D-alanyl-D-alanine synthetase | D-Alanyl-D-alanine + ATP + UDP-N-acetylmuramoyl-L-alanyl-D-gamma-glutamyl-meso-2,6-diaminopimelate -> ADP + H+ + Phosphate + UDP-N-acetylmuramoyl-L-alanyl-D-glutamyl-meso-2,6-diaminopimeloyl-D-alanyl-D-alanine | cytosol | 6.3.2.10 | LR134354_1_852 | -
Phospho-N-acetylmuramoyl-pentapeptide-transferase (meso-2,6-diaminopimelate) | Undecaprenyl phosphate + UDP-N-acetylmuramoyl-L-alanyl-D-glutamyl-meso-2,6-diaminopimeloyl-D-alanyl-D-alanine -> Undecaprenyl-diphospho-N-acetylmuramoyl-L-alanyl-D-glutamyl-meso-2,6-diaminopimeloyl-D-alanyl-D-alanine + UMP | cytosol | 2.7.8.13 | LR134354_1_853 | -
UDP-N-acetylglucosamine-N-acetylmuramyl-(pentapeptide)pyrophosphoryl-undecaprenol N-acetylglucosamine transferase | UDP-N-acetyl-D-glucosamine + Undecaprenyl-diphospho-N-acetylmuramoyl-L-alanyl-D-glutamyl-meso-2,6-diaminopimeloyl-D-alanyl-D-alanine -> H+ + Undecaprenyl-diphospho-N-acetylmuramoyl-(N-acetylglucosamine)-L-ala-D-glu-meso-2,6-diaminopimeloyl-D-ala-D-ala + UDP | cytosol | 2.4.1.227 | LR134354_1_856 | -
PBP substrate translocator | Undecaprenyl-diphospho-N-acetylmuramoyl-(N-acetylglucosamine)-L-ala-D-glu-meso-2,6-diaminopimeloyl-D-ala-D-ala [cytosol] <-> Undecaprenyl-diphospho-N-acetylmuramoyl-(N-acetylglucosamine)-L-ala-D-glu-meso-2,6-diaminopimeloyl-D-ala-D-ala [extracellular space] | several | - | LR134354_1_1390 | -
Murein polymerizing transglycosylase 2 (three linked units) | Two linked disacharide pentapeptide murein units (uncrosslinked, middle of chain) + Undecaprenyl-diphospho-N-acetylmuramoyl-(N-acetylglucosamine)-L-ala-D-glu-meso-2,6-diaminopimeloyl-D-ala-D-ala -> H+ + Three linked disacharide pentapeptide murein units (uncrosslinked, middle of chain) + Undecaprenyl diphosphate | extracellular space | - | LR134354_1_2129 | -
Murein crosslinking transpeptidase 1A:(A2pm->D-ala) (periplasm) | Three linked disacharide pentapeptide murein units (uncrosslinked, middle of chain) -> 2 D-Alanine + Three disacharide linked murein units (pentapeptide crosslinked tetrapeptide (A2pm->D-ala) tetrapeptide corsslinked tetrapeptide (A2pm->D-ala)) (middle of chain) | extracellular space | - | LR134354_1_2129 | -
Murein polymerizing transglycosylase | 2 Undecaprenyl-diphospho-N-acetylmuramoyl-(N-acetylglucosamine)-L-ala-D-glu-meso-2,6-diaminopimeloyl-D-ala-D-ala -> 2 H+ + Two linked disacharide pentapeptide murein units (uncrosslinked, middle of chain) + 2 Undecaprenyl diphosphate | extracellular space | - | LR134354_1_2129 | -
Murein crosslinking transpeptidase 1A:(A2pm->D-ala) (periplasm) | Two linked disacharide pentapeptide murein units (uncrosslinked, middle of chain) -> D-Alanine + Two disacharide linked murein units, pentapeptide crosslinked tetrapeptide (A2pm->D-ala) (middle of chain) | extracellular space | - | LR134354_1_2129 | -
Murein crosslinking transpeptidase 1B:(A2pm->A2pm) (periplasm) | Two linked disacharide pentapeptide murein units (uncrosslinked, middle of chain) -> D-Alanyl-D-alanine + Two disacharide linked murein units, pentapeptide corsslinked tripeptide (A2pm->A2pm) (middle of chain) | extracellular space | - | LR134354_1_2129 | -
Fatty-acid-CoA thioesterase (decanoate) | Decanoyl-CoA (n-C10:0CoA) + H2O -> CoA + Decanoate (n-C10:0) + H+ | cytosol | 3.1.2.2 | LR134354_1_550 | -
Fatty-acid-CoA thioesterase (tetradecanoate) | H2O + Tetradecanoyl-CoA (n-C14:0CoA) -> CoA + H+ + Tetradecanoate (n-C14:0) | cytosol | 3.1.2.2 | LR134354_1_550 | -
Fatty-acid-CoA thioesterase (hexadecanoate) | H2O + Palmitoyl-CoA (n-C16:0CoA) -> CoA + H+ + Hexadecanoate (n-C16:0) | cytosol | 3.1.2.22 | LR134354_1_550 | -
Fatty-acid-CoA thioesterase (octadecanoate) | H2O + Stearoyl-CoA (n-C18:0CoA) -> CoA + H+ + Octadecanoate (n-C18:0) | cytosol | 3.1.2.2 | LR134354_1_550 | -
Fatty-acid-CoA thioesterase (octadecenoate) | H2O + Octadecenoyl-CoA (n-C18:1CoA) -> CoA + H+ + Octadecenoate (n-C18:1) | cytosol | - | LR134354_1_550 | -
Fatty-acid-CoA thioesterase (hexanoate) | H2O + Hexanoyl-CoA (n-C6:0CoA) -> CoA + H+ + Hexanoate (n-C6:0) | cytosol | - | LR134354_1_550 | -
Fatty-acid-CoA thioesterase (octanoate) | H2O + Octanoyl-CoA (n-C8:0CoA) -> CoA + H+ + Octanoate (n-C8:0) | cytosol | - | LR134354_1_550 | -
Fatty-acid-CoA ligase (dodecanoate transport via vectoral Co-A coupling) | ATP [cytosol] + CoA [cytosol] + Dodecanoate (n-C12:0) [periplasm] + H+ [periplasm] -> AMP [cytosol] + Dodecanoyl-CoA (n-C12:0CoA) [cytosol] + H+ [cytosol] + Diphosphate [cytosol] | several | - | - | -
Fatty-acid-CoA thioesterase (dodecanoate) | Dodecanoyl-CoA (n-C12:0CoA) + H2O -> CoA + Dodecanoate (n-C12:0) + H+ | cytosol | 3.1.2.2 | LR134354_1_550 | -
Fatty-acid-CoA ligase (tetradecenoate transport via vectoral Co-A coupling) | ATP [cytosol] + CoA [cytosol] + H+ [periplasm] + Tetradecenoate (n-C14:1) [periplasm] -> AMP [cytosol] + H+ [cytosol] + Diphosphate [cytosol] + Tetradecenoyl-CoA (n-C14:1CoA) [cytosol] | several | - | - | -
Fatty-acid-CoA thioesterase (tetradecenoate) | H2O + Tetradecenoyl-CoA (n-C14:1CoA) -> CoA + H+ + Tetradecenoate (n-C14:1) | cytosol | - | LR134354_1_550 | -
Fatty-acid-CoA ligase (hexadecenoate transport via vectoral Co-A coupling) | ATP [cytosol] + CoA [cytosol] + H+ [periplasm] + Hexadecenoate (n-C16:1) [periplasm] -> AMP [cytosol] + H+ [cytosol] + Hexadecenoyl-CoA (n-C16:1CoA) [cytosol] + Diphosphate [cytosol] | several | - | - | -
Fatty-acid-CoA thioesterase (hexadecenoate) | H2O + Hexadecenoyl-CoA (n-C16:1CoA) -> CoA + H+ + Hexadecenoate (n-C16:1) | cytosol | - | LR134354_1_550 | -
Glucosamine-1-phosphate N-acetyltransferase | Acetyl-CoA + D-Glucosamine 1-phosphate -> N-Acetyl-D-glucosamine 1-phosphate + CoA + H+ | cytosol | 2.3.1.157 | LR134354_1_1781 | -
UDP-N-acetylglucosamine diphosphorylase | N-Acetyl-D-glucosamine 1-phosphate + H+ + UTP -> Diphosphate + UDP-N-acetyl-D-glucosamine | cytosol | 2.7.7.23 | LR134354_1_1781 | -
UDP-N-acetylglucosamine 1-carboxyvinyltransferase | Phosphoenolpyruvate + UDP-N-acetyl-D-glucosamine -> Phosphate + UDP-N-acetyl-3-O-(1-carboxyvinyl)-D-glucosamine | cytosol | 2.5.1.7 | LR134354_1_2385 | -
UDP-N-acetylenolpyruvoylglucosamine reductase | H+ + NADPH + UDP-N-acetyl-3-O-(1-carboxyvinyl)-D-glucosamine -> NADP+ + UDP-N-acetylmuramate | cytosol | 1.3.1.98 | LR134354_1_2313 | -
UDP-N-acetylmuramoyl-L-alanine synthetase | L-Alanine + ATP + UDP-N-acetylmuramate -> ADP + H+ + Phosphate + UDP-N-acetylmuramoyl-L-alanine | cytosol | 6.3.2.8 | LR134354_1_857 | -
UDP-N-acetylmuramoyl-L-alanyl-D-glutamate synthetase | ATP + D-Glutamate + UDP-N-acetylmuramoyl-L-alanine -> ADP + H+ + Phosphate + UDP-N-acetylmuramoyl-L-alanyl-D-glutamate | cytosol | 6.3.2.9 | LR134354_1_854 | -
UDP-N-acetylmuramoyl-L-alanyl-D-glutamyl-meso-2,6-diaminopimelate synthetase | Meso-2,6-Diaminoheptanedioate + ATP + UDP-N-acetylmuramoyl-L-alanyl-D-glutamate -> ADP + H+ + Phosphate + UDP-N-acetylmuramoyl-L-alanyl-D-gamma-glutamyl-meso-2,6-diaminopimelate | cytosol | 6.3.2.13 | LR134354_1_226 or LR134354_1_891 | -
Alpha-D-glucose cytidylyltransferase | CTP + D-Glucose 1-phosphate + H+ <-> Diphosphate + CDP-glucose | cytosol | 2.7.7.33 | - | -
CDP glucose 4 6 dehydratase | CDP-glucose -> H2O + CDP-4-dehydro-6-deoxy-D-glucose | cytosol | 4.2.1.45 | - | -
CDP 4 dehydro 6 deoxyglucose reductase | H+ + NADH + CDP-4-dehydro-6-deoxy-D-glucose -> H2O + NAD+ + CDP-4-dehydro-3-6-dideoxy-D-glucose | cytosol | - | - | -
CDP abequose synthase | H+ + NADH + CDP-4-dehydro-3-6-dideoxy-D-glucose -> NAD+ + CDP-abequose | cytosol | - | - | -
Abequosyl transferase | CDP-abequose + Undecaprenyl diphosphate galactose-rhamnose-mannose -> CDP + H+ + Undecaprenyl diphosphate galactose-rhamnose-mannose-abequose | cytosol | - | - | -
O-antigen Acetyl-Transferase | Acetyl-CoA + Undecaprenyl diphosphate galactose-rhamnose-mannose-abequose -> CoA + Undecaprenyl diphosphate galactose-rhamnose-mannose-abequose-acetyl | cytosol | - | - | -
Glucose-1-phosphate thymidylyltransferase | DTTP + D-Glucose 1-phosphate + H+ -> DTDPglucose + Diphosphate | cytosol | 2.7.7.24 | LR134354_1_2448 | -
DTDPglucose 4,6-dehydratase | DTDPglucose -> DTDP-4-dehydro-6-deoxy-D-glucose + H2O | cytosol | 4.2.1.46 | LR134354_1_2447 or LR134354_1_2451 | -
DTDP-4-dehydrorhamnose 3,5-epimerase | DTDP-4-dehydro-6-deoxy-D-glucose -> DTDP-4-dehydro-6-deoxy-L-mannose | cytosol | 5.1.3.13 | - | -
DTDP-4-dehydrorhamnose reductase | DTDP-4-dehydro-6-deoxy-L-mannose + H+ + NADPH -> DTDP-L-rhamnose + NADP+ | cytosol | 1.1.1.133 | - | -
Rhamnosyl transferase | DTDP-L-rhamnose + Undecaprenyl diphosphate galactose -> DTDP + H+ + Undecaprenyl diphosphate galactose-rhamnose | cytosol | - | - | -
Mannosyl transferase | GDP-D-mannose + Undecaprenyl diphosphate galactose-rhamnose -> GDP + H+ + Undecaprenyl diphosphate galactose-rhamnose-mannose | cytosol | - | - | -
UTP-glucose-1-phosphate uridylyltransferase (irreversible) | D-Glucose 1-phosphate + H+ + UTP -> Diphosphate + UDPglucose | cytosol | 2.7.7.9 | LR134354_1_1174 | -
UDPglucose 6-dehydrogenase | H2O + 2 NAD+ + UDPglucose -> 3 H+ + 2 NADH + UDP-D-glucuronate | cytosol | 1.1.1.22 | LR134354_1_2450 | -
Glutamine-fructose-6-phosphate transaminase | D-Fructose 6-phosphate + L-Glutamine -> D-Glucosamine 6-phosphate + L-Glutamate | cytosol | 2.6.1.16 | LR134354_1_2081 | -
Phosphoglucosamine mutase | D-Glucosamine 1-phosphate <-> D-Glucosamine 6-phosphate | cytosol | 5.4.2.10 | LR134354_1_2094 or LR134354_1_2244 | -
Glutamate racemase | D-Glutamate <-> L-Glutamate | cytosol | 5.1.1.3 | LR134354_1_767 | -
Myo-inositol 1-phosphatase | H2O + 1D-myo-Inositol 1-phosphate -> Myo-Inositol + Phosphate | cytosol | 3.1.3.25 | LR134354_1_2183 | -
Undecaprenyl-diphosphatase | H2O + Undecaprenyl diphosphate -> H+ + Phosphate + Undecaprenyl phosphate | cytosol | - | LR134354_1_1155 | -
Undecaprenol-phosphate galactosephosphotransferase | 2 H+ + Undecaprenyl phosphate + UDPgalactose -> UMP + Undecaprenyl diphosphate galactose | cytosol | - | - | -
Undecaprenyl phosphate 4-amino-4-deoxy L-arabinose synthase | Undecaprenyl phosphate + Uridine 5''-diphospho-{beta}-4-deoxy-4-amino-L-arabinose -> Undecaprenyl phosphate-4-amino-4-deoxy-L-arabinose + UDP | cytosol | - | - | -
Undecaprenyl phosphate transport (external to cytoplasm) | Undecaprenyl phosphate [extracellular space] -> Undecaprenyl phosphate [cytosol] | several | - | - | -

Subsystem: Cell Envelope Biosynthesis